One subsystem of 121114_Recon2betaRecon (opencobra/cobratoolbox), a genome-scale metabolic model of Homo sapiens: 742 reactions and 2 genes (part 1 of 2).

1. DM atp(c)
   H2O + ATP(4-) → ADP + proton + hydrogenphosphate  (cytosol)

2. Protein degradation
   304 water + Albumin + 304 ATP(3-) → 304 hydrogenphosphate + 63 L-alanine + 62 L-glutamate(1-) + 13 glycine + 24 L-proline + 9 L-isoleucine + 304 ADP(3-) + 29 L-threonine + 27 L-argininium(1+) + 17 L-asparagine + 36 L-aspartate(1-) + 35 L-cysteine + 20 L-glutamine + 16 L-histidine + 64 L-leucine + 60 L-lysinium(1+) + 7 L-methionine + 35 L-phenylalanine + 28 L-serine + 2 L-tryptophan + 19 L-tyrosine + 43 L-valine  (lysosome)
   Evidence: PMID 17466261

3. Protein degradation
   211 water + Antichymotrypsin + 211 ATP(3-) → 211 hydrogenphosphate + 34 L-alanine + 29 L-glutamate(1-) + 16 glycine + 16 L-proline + 20 L-isoleucine + 211 ADP(3-) + 29 L-threonine + 16 L-argininium(1+) + 19 L-asparagine + 25 L-aspartate(1-) + 3 L-cysteine + 17 L-glutamine + 9 L-histidine + 59 L-leucine + 26 L-lysinium(1+) + 14 L-methionine + 25 L-phenylalanine + 30 L-serine + 3 L-tryptophan + 9 L-tyrosine + 24 L-valine  (lysosome)
   Evidence: PMID 17466261

4. Protein degradation
   209 water + Antitrypsin + 209 ATP(3-) → 209 hydrogenphosphate + 26 L-alanine + 32 L-glutamate(1-) + 24 glycine + 19 L-proline + 20 L-isoleucine + 209 ADP(3-) + 30 L-threonine + 7 L-argininium(1+) + 19 L-asparagine + 24 L-aspartate(1-) + 3 L-cysteine + 18 L-glutamine + 13 L-histidine + 51 L-leucine + 34 L-lysinium(1+) + 10 L-methionine + 27 L-phenylalanine + 25 L-serine + 3 L-tryptophan + 6 L-tyrosine + 27 L-valine  (lysosome)
   Evidence: PMID 17466261

5. Protein degradation
   133 water + 133 ATP(3-) + ApoA1 → 133 hydrogenphosphate + 23 L-alanine + 30 L-glutamate(1-) + 11 glycine + 10 L-proline + 133 ADP(3-) + 12 L-threonine + 17 L-argininium(1+) + 5 L-asparagine + 16 L-aspartate(1-) + 19 L-glutamine + 6 L-histidine + 41 L-leucine + 22 L-lysinium(1+) + 4 L-methionine + 8 L-phenylalanine + 16 L-serine + 5 L-tryptophan + 7 L-tyrosine + 15 L-valine  (lysosome)
   Evidence: PMID 17466261

6. Protein degradation
   2280 water + 2280 ATP(3-) + ApoB100 → 2280 hydrogenphosphate + 275 L-alanine + 298 L-glutamate(1-) + 207 glycine + 171 L-proline + 285 L-isoleucine + 2280 ADP(3-) + 300 L-threonine + 150 L-argininium(1+) + 247 L-asparagine + 233 L-aspartate(1-) + 25 L-cysteine + 230 L-glutamine + 115 L-histidine + 533 L-leucine + 357 L-lysinium(1+) + 79 L-methionine + 224 L-phenylalanine + 392 L-serine + 37 L-tryptophan + 151 L-tyrosine + 252 L-valine  (lysosome)
   Evidence: PMID 17466261

7. Protein degradation
   158 water + 158 ATP(3-) + ApoE → 158 hydrogenphosphate + 39 L-alanine + 40 L-glutamate(1-) + 18 glycine + 8 L-proline + 2 L-isoleucine + 158 ADP(3-) + 12 L-threonine + 34 L-argininium(1+) + L-asparagine + 11 L-aspartate(1-) + 2 L-cysteine + 32 L-glutamine + 2 L-histidine + 41 L-leucine + 13 L-lysinium(1+) + 8 L-methionine + 4 L-phenylalanine + 14 L-serine + 8 L-tryptophan + 4 L-tyrosine + 24 L-valine  (lysosome)
   Evidence: PMID 17466261

8. Protein degradation
   1337 water + 1337 ATP(3-) + Fibrinogen → 1337 hydrogenphosphate + 134 L-alanine + 186 L-glutamate(1-) + 262 glycine + 114 L-proline + 104 L-isoleucine + 1337 ADP(3-) + 182 L-threonine + 134 L-argininium(1+) + 138 L-asparagine + 176 L-aspartate(1-) + 48 L-cysteine + 110 L-glutamine + 62 L-histidine + 166 L-leucine + 154 L-lysinium(1+) + 48 L-methionine + 98 L-phenylalanine + 278 L-serine + 60 L-tryptophan + 98 L-tyrosine + 122 L-valine  (lysosome)
   Evidence: PMID 17466261

9. Protein degradation
   203 water + 203 ATP(3-) + Haptoglobin → 203 hydrogenphosphate + 30 L-alanine + 25 L-glutamate(1-) + 31 glycine + 21 L-proline + 18 L-isoleucine + 203 ADP(3-) + 22 L-threonine + 9 L-argininium(1+) + 21 L-asparagine + 25 L-aspartate(1-) + 12 L-cysteine + 17 L-glutamine + 13 L-histidine + 31 L-leucine + 35 L-lysinium(1+) + 5 L-methionine + 8 L-phenylalanine + 18 L-serine + 8 L-tryptophan + 21 L-tyrosine + 36 L-valine  (lysosome)
   Evidence: PMID 17466261

10. Protein degradation
   405 water + 405 ATP(3-) + Plasminogen → 405 hydrogenphosphate + 37 L-alanine + 56 L-glutamate(1-) + 62 glycine + 69 L-proline + 22 L-isoleucine + 405 ADP(3-) + 61 L-threonine + 42 L-argininium(1+) + 40 L-asparagine + 36 L-aspartate(1-) + 48 L-cysteine + 31 L-glutamine + 24 L-histidine + 48 L-leucine + 49 L-lysinium(1+) + 11 L-methionine + 21 L-phenylalanine + 56 L-serine + 19 L-tryptophan + 30 L-tyrosine + 48 L-valine  (lysosome)
   Evidence: PMID 17466261

11. Protein degradation
   311 water + 311 ATP(3-) + Prothrombin → 311 hydrogenphosphate + 42 L-alanine + 51 L-glutamate(1-) + 49 glycine + 33 L-proline + 22 L-isoleucine + 311 ADP(3-) + 36 L-threonine + 44 L-argininium(1+) + 25 L-asparagine + 35 L-aspartate(1-) + 26 L-cysteine + 26 L-glutamine + 13 L-histidine + 51 L-leucine + 29 L-lysinium(1+) + 9 L-methionine + 21 L-phenylalanine + 38 L-serine + 14 L-tryptophan + 21 L-tyrosine + 37 L-valine  (lysosome)
   Evidence: PMID 17466261

12. Protein degradation
   349 water + 349 ATP(3-) + ApoTransferin → 349 hydrogenphosphate + 61 L-alanine + 42 L-glutamate(1-) + 52 glycine + 32 L-proline + 15 L-isoleucine + 349 ADP(3-) + 30 L-threonine + 27 L-argininium(1+) + 34 L-asparagine + 45 L-aspartate(1-) + 40 L-cysteine + 17 L-glutamine + 19 L-histidine + 65 L-leucine + 58 L-lysinium(1+) + 10 L-methionine + 28 L-phenylalanine + 41 L-serine + 8 L-tryptophan + 26 L-tyrosine + 48 L-valine  (lysosome)
   Evidence: PMID 17466261

13. albumin  Protein assembly
   2436 H2O + 2436 ATP(4-) + 62 L-glutamate(1-) + 36 L-aspartate(1-) + 17 L-asparagine + 63 L-alanine + 35 L-cysteine + 20 L-glutamine + 13 Glycine + 28 L-serine + 29 L-threonine + 60 L-lysinium(1+) + 27 L-argininium(1+) + 7 L-methionine + 16 L-histidine + 19 L-tyrosine + 9 L-isoleucine + 64 L-leucine + 2 L-tryptophan + 35 L-phenylalanine + 24 L-proline + 43 L-valine → 1827 ADP + 1827 hydrogenphosphate + 609 AMP + 609 Diphosphate + Albumin  (cytosol)
   Evidence: PMID 10049700, 10574970, 11389679, 11557028, 11564694, 12824232, 12930836, 14574404, 16288981, 911815

14. Protein degradation
   304 H2O + 304 ATP(4-) + Albumin → 304 ADP + 304 hydrogenphosphate + 62 L-glutamate(1-) + 36 L-aspartate(1-) + 17 L-asparagine + 63 L-alanine + 35 L-cysteine + 20 L-glutamine + 13 Glycine + 28 L-serine + 29 L-threonine + 60 L-lysinium(1+) + 27 L-argininium(1+) + 7 L-methionine + 16 L-histidine + 19 L-tyrosine + 9 L-isoleucine + 64 L-leucine + 2 L-tryptophan + 35 L-phenylalanine + 24 L-proline + 43 L-valine  (cytosol)
   Evidence: PMID 17466261

15. serpin peptidase inhibitor, clade A (alpha-1 antiproteinase, antitrypsin), member 3  Protein assembly
   1692 H2O + 1692 ATP(4-) + 29 L-glutamate(1-) + 25 L-aspartate(1-) + 19 L-asparagine + 34 L-alanine + 3 L-cysteine + 17 L-glutamine + 16 Glycine + 30 L-serine + 29 L-threonine + 26 L-lysinium(1+) + 16 L-argininium(1+) + 14 L-methionine + 9 L-histidine + 9 L-tyrosine + 20 L-isoleucine + 59 L-leucine + 3 L-tryptophan + 25 L-phenylalanine + 16 L-proline + 24 L-valine → 1269 ADP + 1269 hydrogenphosphate + 423 AMP + 423 Diphosphate + Antichymotrypsin  (cytosol)
   Evidence: PMID 10049700, 10574970, 11389679, 11557028, 11564694, 12824232, 12930836, 14574404, 16288981, 911815

16. Protein degradation
   211 H2O + 211 ATP(4-) + Antichymotrypsin → 211 ADP + 211 hydrogenphosphate + 29 L-glutamate(1-) + 25 L-aspartate(1-) + 19 L-asparagine + 34 L-alanine + 3 L-cysteine + 17 L-glutamine + 16 Glycine + 30 L-serine + 29 L-threonine + 26 L-lysinium(1+) + 16 L-argininium(1+) + 14 L-methionine + 9 L-histidine + 9 L-tyrosine + 20 L-isoleucine + 59 L-leucine + 3 L-tryptophan + 25 L-phenylalanine + 16 L-proline + 24 L-valine  (cytosol)
   Evidence: PMID 17466261

17. serpin peptidase inhibitor, clade A (alpha-1 antiproteinase, antitrypsin), member 1  Protein assembly
   1672 H2O + 1672 ATP(4-) + 32 L-glutamate(1-) + 24 L-aspartate(1-) + 19 L-asparagine + 26 L-alanine + 3 L-cysteine + 18 L-glutamine + 24 Glycine + 25 L-serine + 30 L-threonine + 34 L-lysinium(1+) + 7 L-argininium(1+) + 10 L-methionine + 13 L-histidine + 6 L-tyrosine + 20 L-isoleucine + 51 L-leucine + 3 L-tryptophan + 27 L-phenylalanine + 19 L-proline + 27 L-valine → 1254 ADP + 1254 hydrogenphosphate + 418 AMP + 418 Diphosphate + Antitrypsin  (cytosol)
   Evidence: PMID 10049700, 10574970, 11389679, 11557028, 11564694, 12824232, 12930836, 14574404, 16288981, 911815

18. Protein degradation
   209 H2O + 209 ATP(4-) + Antitrypsin → 209 ADP + 209 hydrogenphosphate + 32 L-glutamate(1-) + 24 L-aspartate(1-) + 19 L-asparagine + 26 L-alanine + 3 L-cysteine + 18 L-glutamine + 24 Glycine + 25 L-serine + 30 L-threonine + 34 L-lysinium(1+) + 7 L-argininium(1+) + 10 L-methionine + 13 L-histidine + 6 L-tyrosine + 20 L-isoleucine + 51 L-leucine + 3 L-tryptophan + 27 L-phenylalanine + 19 L-proline + 27 L-valine  (cytosol)
   Evidence: PMID 17466261

19. apolipoprotein B  Protein assembly
   18244 H2O + 18244 ATP(4-) + 298 L-glutamate(1-) + 233 L-aspartate(1-) + 247 L-asparagine + 275 L-alanine + 25 L-cysteine + 230 L-glutamine + 207 Glycine + 392 L-serine + 300 L-threonine + 357 L-lysinium(1+) + 150 L-argininium(1+) + 79 L-methionine + 115 L-histidine + 151 L-tyrosine + 285 L-isoleucine + 533 L-leucine + 37 L-tryptophan + 224 L-phenylalanine + 171 L-proline + 252 L-valine → 13683 ADP + 13683 hydrogenphosphate + 4561 AMP + 4561 Diphosphate + ApoB100  (cytosol)
   Evidence: PMID 10049700, 10574970, 11389679, 11557028, 11564694, 12824232, 12930836, 14574404, 16288981, 911815

20. Protein degradation
   2280 H2O + 2280 ATP(4-) + ApoB100 → 2280 ADP + 2280 hydrogenphosphate + 298 L-glutamate(1-) + 233 L-aspartate(1-) + 247 L-asparagine + 275 L-alanine + 25 L-cysteine + 230 L-glutamine + 207 Glycine + 392 L-serine + 300 L-threonine + 357 L-lysinium(1+) + 150 L-argininium(1+) + 79 L-methionine + 115 L-histidine + 151 L-tyrosine + 285 L-isoleucine + 533 L-leucine + 37 L-tryptophan + 224 L-phenylalanine + 171 L-proline + 252 L-valine  (cytosol)
   Evidence: PMID 17466261

21. NADH dehydrogenase (ubiquinone) 1, alpha/beta subcomplex, 1  Protein assembly
   496 H2O + 496 ATP(4-) + 5 L-glutamate(1-) + 8 L-aspartate(1-) + L-asparagine + 11 L-alanine + 2 L-cysteine + 7 L-glutamine + 6 Glycine + 8 L-serine + 6 L-threonine + 4 L-lysinium(1+) + 9 L-argininium(1+) + 5 L-methionine + L-histidine + 4 L-tyrosine + 4 L-isoleucine + 20 L-leucine + 3 L-phenylalanine + 9 L-proline + 11 L-valine → 372 ADP + 372 hydrogenphosphate + 124 AMP + 124 Diphosphate + Apo-ACP  (cytosol)
   Evidence: PMID 10049700, 10574970, 11389679, 11557028, 11564694, 12824232, 12930836, 14574404, 16288981, 911815

22. Protein degradation
   62 H2O + 62 ATP(4-) + Apo-ACP → 62 ADP + 62 hydrogenphosphate + 5 L-glutamate(1-) + 8 L-aspartate(1-) + L-asparagine + 11 L-alanine + 2 L-cysteine + 7 L-glutamine + 6 Glycine + 8 L-serine + 6 L-threonine + 4 L-lysinium(1+) + 9 L-argininium(1+) + 5 L-methionine + L-histidine + 4 L-tyrosine + 4 L-isoleucine + 20 L-leucine + 3 L-phenylalanine + 9 L-proline + 11 L-valine  (cytosol)
   Evidence: PMID 17466261

23. Apo-CIB Protein assembly
   332 H2O + 332 ATP(4-) + 8 L-glutamate(1-) + 4 L-aspartate(1-) + L-asparagine + 5 L-alanine + 3 L-glutamine + 3 Glycine + 9 L-serine + 3 L-threonine + 9 L-lysinium(1+) + 4 L-argininium(1+) + 2 L-methionine + 4 L-isoleucine + 12 L-leucine + L-tryptophan + 4 L-phenylalanine + 4 L-proline + 7 L-valine → 249 ADP + 249 hydrogenphosphate + 83 AMP + 83 Diphosphate + ApoC1  (cytosol)
   Evidence: PMID 10049700, 10574970, 11389679, 11557028, 11564694, 12824232, 12930836, 14574404, 16288981, 911815

24. Protein degradation
   41 H2O + 41 ATP(4-) + ApoC1 → 41 ADP + 41 hydrogenphosphate + 8 L-glutamate(1-) + 4 L-aspartate(1-) + L-asparagine + 5 L-alanine + 3 L-glutamine + 3 Glycine + 9 L-serine + 3 L-threonine + 9 L-lysinium(1+) + 4 L-argininium(1+) + 2 L-methionine + 4 L-isoleucine + 12 L-leucine + L-tryptophan + 4 L-phenylalanine + 4 L-proline + 7 L-valine  (cytosol)
   Evidence: PMID 17466261

25. Apo-CII Protein assembly
   404 H2O + 404 ATP(4-) + 8 L-glutamate(1-) + 4 L-aspartate(1-) + L-asparagine + 7 L-alanine + 8 L-glutamine + 5 Glycine + 9 L-serine + 10 L-threonine + 6 L-lysinium(1+) + 2 L-argininium(1+) + 3 L-methionine + 5 L-tyrosine + L-isoleucine + 15 L-leucine + L-tryptophan + 4 L-phenylalanine + 5 L-proline + 7 L-valine → 303 ADP + 303 hydrogenphosphate + 101 AMP + 101 Diphosphate + ApoC2  (cytosol)
   Evidence: PMID 10049700, 10574970, 11389679, 11557028, 11564694, 12824232, 12930836, 14574404, 16288981, 911815

26. Protein degradation
   50 H2O + 50 ATP(4-) + ApoC2 → 50 ADP + 50 hydrogenphosphate + 8 L-glutamate(1-) + 4 L-aspartate(1-) + L-asparagine + 7 L-alanine + 8 L-glutamine + 5 Glycine + 9 L-serine + 10 L-threonine + 6 L-lysinium(1+) + 2 L-argininium(1+) + 3 L-methionine + 5 L-tyrosine + L-isoleucine + 15 L-leucine + L-tryptophan + 4 L-phenylalanine + 5 L-proline + 7 L-valine  (cytosol)
   Evidence: PMID 17466261

27. Apo-CIII Protein assembly
   396 H2O + 396 ATP(4-) + 5 L-glutamate(1-) + 7 L-aspartate(1-) + 15 L-alanine + 6 L-glutamine + 3 Glycine + 12 L-serine + 5 L-threonine + 6 L-lysinium(1+) + 4 L-argininium(1+) + 3 L-methionine + L-histidine + 2 L-tyrosine + 11 L-leucine + 3 L-tryptophan + 4 L-phenylalanine + 3 L-proline + 9 L-valine → 297 ADP + 297 hydrogenphosphate + 99 AMP + 99 Diphosphate + ApoC3  (cytosol)
   Evidence: PMID 10049700, 10574970, 11389679, 11557028, 11564694, 12824232, 12930836, 14574404, 16288981, 911815

28. Protein degradation
   49 H2O + 49 ATP(4-) + ApoC3 → 49 ADP + 49 hydrogenphosphate + 5 L-glutamate(1-) + 7 L-aspartate(1-) + 15 L-alanine + 6 L-glutamine + 3 Glycine + 12 L-serine + 5 L-threonine + 6 L-lysinium(1+) + 4 L-argininium(1+) + 3 L-methionine + L-histidine + 2 L-tyrosine + 11 L-leucine + 3 L-tryptophan + 4 L-phenylalanine + 3 L-proline + 9 L-valine  (cytosol)
   Evidence: PMID 17466261

29. Fibrinogen alpha chain Protein assembly
   10696 H2O + 10696 ATP(4-) + 186 L-glutamate(1-) + 176 L-aspartate(1-) + 138 L-asparagine + 134 L-alanine + 48 L-cysteine + 110 L-glutamine + 262 Glycine + 278 L-serine + 182 L-threonine + 154 L-lysinium(1+) + 134 L-argininium(1+) + 48 L-methionine + 62 L-histidine + 98 L-tyrosine + 104 L-isoleucine + 166 L-leucine + 60 L-tryptophan + 98 L-phenylalanine + 114 L-proline + 122 L-valine → 8022 ADP + 8022 hydrogenphosphate + 2674 AMP + 2674 Diphosphate + Fibrinogen  (cytosol)
   Evidence: PMID 10049700, 10574970, 11389679, 11557028, 11564694, 12824232, 12930836, 14574404, 16288981, 911815

30. Protein degradation
   1337 H2O + 1337 ATP(4-) + Fibrinogen → 1337 ADP + 1337 hydrogenphosphate + 186 L-glutamate(1-) + 176 L-aspartate(1-) + 138 L-asparagine + 134 L-alanine + 48 L-cysteine + 110 L-glutamine + 262 Glycine + 278 L-serine + 182 L-threonine + 154 L-lysinium(1+) + 134 L-argininium(1+) + 48 L-methionine + 62 L-histidine + 98 L-tyrosine + 104 L-isoleucine + 166 L-leucine + 60 L-tryptophan + 98 L-phenylalanine + 114 L-proline + 122 L-valine  (cytosol)
   Evidence: PMID 17466261

31. Haptoglobin Protein assembly
   1624 H2O + 1624 ATP(4-) + 25 L-glutamate(1-) + 25 L-aspartate(1-) + 21 L-asparagine + 30 L-alanine + 12 L-cysteine + 17 L-glutamine + 31 Glycine + 18 L-serine + 22 L-threonine + 35 L-lysinium(1+) + 9 L-argininium(1+) + 5 L-methionine + 13 L-histidine + 21 L-tyrosine + 18 L-isoleucine + 31 L-leucine + 8 L-tryptophan + 8 L-phenylalanine + 21 L-proline + 36 L-valine → 1218 ADP + 1218 hydrogenphosphate + 406 AMP + 406 Diphosphate + Haptoglobin  (cytosol)
   Evidence: PMID 10049700, 10574970, 11389679, 11557028, 11564694, 12824232, 12930836, 14574404, 16288981, 911815

32. Protein degradation
   203 H2O + 203 ATP(4-) + Haptoglobin → 203 ADP + 203 hydrogenphosphate + 25 L-glutamate(1-) + 25 L-aspartate(1-) + 21 L-asparagine + 30 L-alanine + 12 L-cysteine + 17 L-glutamine + 31 Glycine + 18 L-serine + 22 L-threonine + 35 L-lysinium(1+) + 9 L-argininium(1+) + 5 L-methionine + 13 L-histidine + 21 L-tyrosine + 18 L-isoleucine + 31 L-leucine + 8 L-tryptophan + 8 L-phenylalanine + 21 L-proline + 36 L-valine  (cytosol)
   Evidence: PMID 17466261

33. Plasminogen Protein assembly
   3240 H2O + 3240 ATP(4-) + 56 L-glutamate(1-) + 36 L-aspartate(1-) + 40 L-asparagine + 37 L-alanine + 48 L-cysteine + 31 L-glutamine + 62 Glycine + 56 L-serine + 61 L-threonine + 49 L-lysinium(1+) + 42 L-argininium(1+) + 11 L-methionine + 24 L-histidine + 30 L-tyrosine + 22 L-isoleucine + 48 L-leucine + 19 L-tryptophan + 21 L-phenylalanine + 69 L-proline + 48 L-valine → 2430 ADP + 2430 hydrogenphosphate + 810 AMP + 810 Diphosphate + Plasminogen  (cytosol)
   Evidence: PMID 10049700, 10574970, 11389679, 11557028, 11564694, 12824232, 12930836, 14574404, 16288981, 911815

34. Protein degradation
   405 H2O + 405 ATP(4-) + Plasminogen → 405 ADP + 405 hydrogenphosphate + 56 L-glutamate(1-) + 36 L-aspartate(1-) + 40 L-asparagine + 37 L-alanine + 48 L-cysteine + 31 L-glutamine + 62 Glycine + 56 L-serine + 61 L-threonine + 49 L-lysinium(1+) + 42 L-argininium(1+) + 11 L-methionine + 24 L-histidine + 30 L-tyrosine + 22 L-isoleucine + 48 L-leucine + 19 L-tryptophan + 21 L-phenylalanine + 69 L-proline + 48 L-valine  (cytosol)
   Evidence: PMID 17466261

35. Prothrombin Protein assembly
   2488 H2O + 2488 ATP(4-) + 51 L-glutamate(1-) + 35 L-aspartate(1-) + 25 L-asparagine + 42 L-alanine + 26 L-cysteine + 26 L-glutamine + 49 Glycine + 38 L-serine + 36 L-threonine + 29 L-lysinium(1+) + 44 L-argininium(1+) + 9 L-methionine + 13 L-histidine + 21 L-tyrosine + 22 L-isoleucine + 51 L-leucine + 14 L-tryptophan + 21 L-phenylalanine + 33 L-proline + 37 L-valine → 1866 ADP + 1866 hydrogenphosphate + 622 AMP + 622 Diphosphate + Prothrombin  (cytosol)
   Evidence: PMID 10049700, 10574970, 11389679, 11557028, 11564694, 12824232, 12930836, 14574404, 16288981, 911815

36. Protein degradation
   311 H2O + 311 ATP(4-) + Prothrombin → 311 ADP + 311 hydrogenphosphate + 51 L-glutamate(1-) + 35 L-aspartate(1-) + 25 L-asparagine + 42 L-alanine + 26 L-cysteine + 26 L-glutamine + 49 Glycine + 38 L-serine + 36 L-threonine + 29 L-lysinium(1+) + 44 L-argininium(1+) + 9 L-methionine + 13 L-histidine + 21 L-tyrosine + 22 L-isoleucine + 51 L-leucine + 14 L-tryptophan + 21 L-phenylalanine + 33 L-proline + 37 L-valine  (cytosol)
   Evidence: PMID 17466261

37. T9 Protein assembly
   2792 H2O + 2792 ATP(4-) + 42 L-glutamate(1-) + 45 L-aspartate(1-) + 34 L-asparagine + 61 L-alanine + 40 L-cysteine + 17 L-glutamine + 52 Glycine + 41 L-serine + 30 L-threonine + 58 L-lysinium(1+) + 27 L-argininium(1+) + 10 L-methionine + 19 L-histidine + 26 L-tyrosine + 15 L-isoleucine + 65 L-leucine + 8 L-tryptophan + 28 L-phenylalanine + 32 L-proline + 48 L-valine → 2094 ADP + 2094 hydrogenphosphate + 698 AMP + 698 Diphosphate + ApoTransferin  (cytosol)
   Evidence: PMID 10049700, 10574970, 11389679, 11557028, 11564694, 12824232, 12930836, 14574404, 16288981, 911815

38. Protein degradation
   349 H2O + 349 ATP(4-) + ApoTransferin → 349 ADP + 349 hydrogenphosphate + 42 L-glutamate(1-) + 45 L-aspartate(1-) + 34 L-asparagine + 61 L-alanine + 40 L-cysteine + 17 L-glutamine + 52 Glycine + 41 L-serine + 30 L-threonine + 58 L-lysinium(1+) + 27 L-argininium(1+) + 10 L-methionine + 19 L-histidine + 26 L-tyrosine + 15 L-isoleucine + 65 L-leucine + 8 L-tryptophan + 28 L-phenylalanine + 32 L-proline + 48 L-valine  (cytosol)
   Evidence: PMID 17466261

39. Apo-E Protein assembly, EC 4.1.3.6
   1268 H2O + 1268 ATP(4-) + 40 L-glutamate(1-) + 11 L-aspartate(1-) + L-asparagine + 39 L-alanine + 2 L-cysteine + 32 L-glutamine + 18 Glycine + 14 L-serine + 12 L-threonine + 13 L-lysinium(1+) + 34 L-argininium(1+) + 8 L-methionine + 2 L-histidine + 4 L-tyrosine + 2 L-isoleucine + 41 L-leucine + 8 L-tryptophan + 4 L-phenylalanine + 8 L-proline + 24 L-valine → 951 ADP + 951 hydrogenphosphate + 317 AMP + 317 Diphosphate + ApoE  (cytosol)
   Evidence: PMID 11741334

40. Protein degradation
   158 H2O + 158 ATP(4-) + ApoE → 158 ADP + 158 hydrogenphosphate + 40 L-glutamate(1-) + 11 L-aspartate(1-) + L-asparagine + 39 L-alanine + 2 L-cysteine + 32 L-glutamine + 18 Glycine + 14 L-serine + 12 L-threonine + 13 L-lysinium(1+) + 34 L-argininium(1+) + 8 L-methionine + 2 L-histidine + 4 L-tyrosine + 2 L-isoleucine + 41 L-leucine + 8 L-tryptophan + 4 L-phenylalanine + 8 L-proline + 24 L-valine  (cytosol)
   Evidence: PMID 17466261

41. Apo-AI Protein assembly, EC 4.1.3.6
   1068 H2O + 1068 ATP(4-) + 30 L-glutamate(1-) + 16 L-aspartate(1-) + 5 L-asparagine + 23 L-alanine + 19 L-glutamine + 11 Glycine + 16 L-serine + 12 L-threonine + 22 L-lysinium(1+) + 17 L-argininium(1+) + 4 L-methionine + 6 L-histidine + 7 L-tyrosine + 41 L-leucine + 5 L-tryptophan + 8 L-phenylalanine + 10 L-proline + 15 L-valine → 801 ADP + 801 hydrogenphosphate + 267 AMP + 267 Diphosphate + ApoA1  (cytosol)
   Evidence: PMID 11741334

42. Protein degradation
   133 H2O + 133 ATP(4-) + ApoA1 → 133 ADP + 133 hydrogenphosphate + 30 L-glutamate(1-) + 16 L-aspartate(1-) + 5 L-asparagine + 23 L-alanine + 19 L-glutamine + 11 Glycine + 16 L-serine + 12 L-threonine + 22 L-lysinium(1+) + 17 L-argininium(1+) + 4 L-methionine + 6 L-histidine + 7 L-tyrosine + 41 L-leucine + 5 L-tryptophan + 8 L-phenylalanine + 10 L-proline + 15 L-valine  (cytosol)
   Evidence: PMID 17466261

Subsystem: Exchange/demand reaction